Organism: Rattus norvegicus
Category: Metabolic
Propagated by homology from PW023741

Description
A triglyceride (TG, triacylglycerol, TAG, or triacylglyceride) is an ester derived from glycerol and three fatty acids. Triglycerides are the main constituents of body fat in humans and other animals, as well as vegetable fat. They are also present in the blood to enable the bidirectional transference of adipose fat and blood glucose from the liver, and are a major component of human skin oils. (Wikipedia) De novo biosynthesis of triglycerides is also known as the phosphatidic acid pathway, and it is mainly associated with the liver and adipose tissue. All membrane-localized enzymes are coloured dark green in the image. First, dihydroxyacetone phosphate (or glycerone phosphate) from glycolysis is used by the cytosolic enzyme glycerol-3-phosphate dehydrogenase [NAD(+)] to synthesize sn-glycerol 3-phosphate. Second, the mitochondrial outer membrane enzyme glycerol-3-phosphate acyltransferase esterifies an acyl-group to the sn-1 position of sn-glycerol 3-phosphate to form 1-acyl-sn-glycerol 3-phosphate (lysophosphatidic acid or LPA). The next three steps are localized to the endoplasmic reticulum membrane. The enzyme 1-acyl-sn-glycerol-3-phosphate acyltransferase converts LPA into phosphatidic acid (1,2-diacyl-sn-glycerol 3-phosphate) by esterifying an acyl-group to the sn-2 position of the glycerol backbone. Next, magnesium-dependent phosphatidate phosphatase catalyzes the conversion of phosphatidic acid into diacylglycerol. Last, the enzyme diacylglycerol O-acyltransferase synthesizes triacylglycerol from diacylglycerol and a fatty acyl-CoA.

Reactions among these elements
1. Dihydroxyacetone phosphate + NADH => Glycerol 3-phosphate + NAD; catalysed by Glycerol-3-phosphate dehydrogenase [NAD(+)], cytoplasmic
2. Gondoyl-CoA + Glycerol 3-phosphate => Coenzyme A + LysoPA(20:1(11Z)/0:0); catalysed by Glycerol-3-phosphate acyltransferase (Gpat2)
3. LysoPA(20:1(11Z)/0:0) + Adrenoyl-CoA => Coenzyme A + PA(20:1(11Z)/22:4(7Z,10Z,13Z,16Z)); catalysed by 1-Acyl-sn-glycerol-3-phosphate acyltransferase
4. PA(20:1(11Z)/22:4(7Z,10Z,13Z,16Z)) + Water => DG(20:1(11Z)/22:4(7Z,10Z,13Z,16Z)/0:0) + Phosphate; catalysed by Phosphatidate phosphatase
5. DG(20:1(11Z)/22:4(7Z,10Z,13Z,16Z)/0:0) + Gondoyl-CoA => TG(20:1(11Z)/22:4(7Z,10Z,13Z,16Z)/20:1(11Z)) + Coenzyme A; catalysed by Diacylglycerol O-acyltransferase

Proteins
Glycerol-3-phosphate dehydrogenase [NAD(+)], cytoplasmic (Gpd1, Q5I0F4)

Metabolites
Adrenoyl-CoA; Coenzyme A; DG(20:1(11Z)/22:4(7Z,10Z,13Z,16Z)/0:0); Dihydroxyacetone phosphate; Glycerol 3-phosphate; Gondoyl-CoA; Hydrogen Ion; LysoPA(20:1(11Z)/0:0); NAD; NADH; PA(20:1(11Z)/22:4(7Z,10Z,13Z,16Z)); Phosphate; TG(20:1(11Z)/22:4(7Z,10Z,13Z,16Z)/20:1(11Z)); Water

Pathway: De Novo Triacylglycerol Biosynthesis TG(20:1(11Z)/22:4(7Z,10Z,13Z,16Z)/20:1(11Z)) (PW173464)